Lactobacillus acetotolerans DSM 20749 = JCM 3825 (Tjmoutinho/Lactobacillus): Drug metabolism - cytochrome P450
Organism: Lactobacillus acetotolerans DSM 20749 = JCM 3825
3 reactions and 1 gene.
The model file names no subsystems; reactions are grouped by the subsystem or pathway that their identifiers have in BiGG, VMH, KEGG or MetaCyc, so a group may be only a fragment of its pathway.

reaction | equation | compartment | EC | gene rule | PMID
4-hydroxy-5-phenyltetrahydro-1,3-oxazin-2-one:NAD+ oxidoreductase | NAD + 4-Hydroxy-5-phenyltetrahydro-1,3-oxazin-2-one <=> NADH + H+ + 5-Phenyl-1,3-oxazinane-2,4-dione | cytosol | 1.1.1.1 | 1423714_._4_._peg_._1255 | -
alcophosphamide:NAD+ oxidoreductase | NADH + H+ + Aldophosphamide <=> NAD + Alcophosphamide | cytosol | 1.1.1.1 | 1423714_._4_._peg_._1255 | -
2-phenyl-1,3-propanediol monocarbamate:NAD+ oxidoreductase | NAD + 2-Phenyl-1,3-propanediol monocarbamate <=> NADH + H+ + 3-Carbamoyl-2-phenylpropionaldehyde | cytosol | 1.1.1.1 | 1423714_._4_._peg_._1255 | -